bin_176 (David-Lee86/min-com-choc): L-idonate degradation
Organism: an organism or community that the file does not name
3 reactions and 3 genes.

- ATP + D-gluconate => H+ + D-gluconate 6-phosphate + ADP in the cytosol. ATP:D-Gluconate 6-phosphotransferase, encoded by (bin_176_contig4_93853_94662_-) or (bin_176_contig4_94670_95410_-).
- D-gluconate + NAD(P)+ <=> 5-dehydro-D-gluconate + NAD(P)H + H+ in the cytosol. D-Gluconate:NAD+ 5-oxidoreductase, no gene assigned.
- L-idonate + NAD(P)+ <=> 5-dehydro-D-gluconate + NAD(P)H + H+ in the cytosol. L-Idonate:NAD oxidoreductase, encoded by bin_176_contig3_16521_17414_+.